Pathway: Nucleotide metabolism - Candidatus Liberibacter asiaticus psy62
KEGG pathway las01232
Organism: Candidatus Liberibacter asiaticus psy62 (Prokaryotes > Bacteria > Alphaproteobacteria > Liberibacter)
Projected from a reference pathway through KEGG orthologs, so not all of it need apply to this organism.
Class: Pathway map

## Deoxyribonucleotide biosynthesis, ADP/GDP/CDP/UDP => dATP/dGTP/dCTP/dUTP (module M00053, complete in this genome)
1. ADP => dADP. dADP + Thioredoxin disulfide + H2O <=> Thioredoxin + ADP (R02017, EC 1.17.4.1). Catalysed by ribonucleoside-diphosphate reductase alpha chain: CLIBASIA_01945; ribonucleoside-diphosphate reductase beta chain: CLIBASIA_03700, CLIBASIA_04325.
2. dADP <=> dATP. ATP + dADP <=> ADP + dATP (R01137, EC 2.7.4.6). Catalysed by nucleoside-diphosphate kinase: ndk (CLIBASIA_01375).
3. New starting compound: GDP => dGDP. dGDP + Thioredoxin disulfide + H2O <=> GDP + Thioredoxin (R02019, EC 1.17.4.1). Catalysed by ribonucleoside-diphosphate reductase alpha chain: CLIBASIA_01945; ribonucleoside-diphosphate reductase beta chain: CLIBASIA_03700, CLIBASIA_04325.
4. dGDP <=> dGTP. ATP + dGDP <=> ADP + dGTP (R01857, EC 2.7.4.6). Catalysed by nucleoside-diphosphate kinase: ndk.
5. New starting compound: CDP => dCDP. dCDP + Thioredoxin disulfide + H2O <=> Thioredoxin + CDP (R02024, EC 1.17.4.1). Catalysed by ribonucleoside-diphosphate reductase alpha chain: CLIBASIA_01945; ribonucleoside-diphosphate reductase beta chain: CLIBASIA_03700, CLIBASIA_04325.
6. dCDP <=> dCTP. ATP + dCDP <=> ADP + dCTP (R02326, EC 2.7.4.6). Catalysed by nucleoside-diphosphate kinase: ndk.
7. New starting compound: UDP <=> dUDP. dUDP + Thioredoxin disulfide + H2O <=> Thioredoxin + UDP (R02018, EC 1.17.4.1). Catalysed by ribonucleoside-diphosphate reductase alpha chain: CLIBASIA_01945; ribonucleoside-diphosphate reductase beta chain: CLIBASIA_03700, CLIBASIA_04325.
8. dUDP <=> dUTP. ATP + dUDP <=> ADP + dUTP (R02331, EC 2.7.4.6). Catalysed by nucleoside-diphosphate kinase: ndk.

## Pyrimidine deoxyribonucleotide biosynthesis, UDP => dTTP (module M00938, complete in this genome)
1. UDP <=> dUDP. Reaction R02018 (CLIBASIA_01945, CLIBASIA_03700, CLIBASIA_04325), as in step 7 of module M00053.
2. dUDP <=> dUTP. Reaction R02331 (ndk), as in step 8 of module M00053.
3. dUTP => dUMP. dUTP + H2O <=> dUMP + Diphosphate (R02100, EC 3.6.1.23). Catalysed by dUTP diphosphatase: CLIBASIA_04635.
4. dUMP => dTMP. dUMP + 5,10-Methylenetetrahydrofolate <=> Dihydrofolate + dTMP (R02101, EC 2.1.1.45). Catalysed by thymidylate synthase: thyA (CLIBASIA_04275).
5. dTMP => dTDP. ATP + dTMP <=> ADP + dTDP (R02094, EC 2.7.4.9). Catalysed by dTMP kinase: tmk (CLIBASIA_00515).
6. dTDP <=> dTTP. ATP + dTDP <=> ADP + dTTP (R02093, EC 2.7.4.6). Catalysed by nucleoside-diphosphate kinase: ndk.

## Guanine ribonucleotide biosynthesis, IMP => GDP,GTP (module M00050, complete in this genome)
1. IMP => Xanthosine 5'-phosphate. IMP + NAD+ + H2O <=> Xanthosine 5'-phosphate + NADH + H+ (R01130, EC 1.1.1.205). Catalysed by IMP dehydrogenase: quaB (CLIBASIA_03930).
2. Xanthosine 5'-phosphate => GMP. ATP + Xanthosine 5'-phosphate + Ammonia <=> AMP + Diphosphate + GMP (R01230, EC 6.3.5.2). Catalysed by GMP synthase (glutamine-hydrolysing): guaA (CLIBASIA_01495). Alternatively: ATP + Xanthosine 5'-phosphate + L-Glutamine + H2O <=> AMP + Diphosphate + GMP + L-Glutamate (R01231, EC 6.3.5.2). Catalysed by GMP synthase (glutamine-hydrolysing): guaA.
3. GMP <=> GDP. ATP + GMP <=> ADP + GDP (R00332, EC 2.7.4.8). Catalysed by guanylate kinase: gmk (CLIBASIA_00055), gmk (CLIBASIA_04045), gmk (CLIBASIA_05520).
4. GDP <=> GTP. ATP + GDP <=> ADP + GTP (R00330, EC 2.7.4.6). Catalysed by nucleoside-diphosphate kinase: ndk.

## Pyrimidine ribonucleotide biosynthesis, UMP => UDP/UTP,CDP/CTP (module M00052, complete in this genome)
1. UMP <=> UDP. ATP + UMP <=> ADP + UDP (R00158, EC 2.7.4.22). Catalysed by uridylate kinase: pyrH (CLIBASIA_03340).
2. UDP <=> UTP. ATP + UDP <=> ADP + UTP (R00156, EC 2.7.4.6). Catalysed by nucleoside-diphosphate kinase: ndk.
3. UTP => CTP. ATP + UTP + Ammonia <=> ADP + Orthophosphate + CTP (R00571, EC 6.3.4.2). Catalysed by CTP synthase: pyrG (CLIBASIA_00400). Alternatively: ATP + UTP + L-Glutamine + H2O <=> ADP + Orthophosphate + CTP + L-Glutamate (R00573, EC 6.3.4.2). Catalysed by CTP synthase: pyrG.
4. CTP <=> CDP. ATP + CDP <=> ADP + CTP (R00570, EC 2.7.4.6). Catalysed by nucleoside-diphosphate kinase: ndk.

## Adenine ribonucleotide biosynthesis, IMP => ADP,ATP (module M00049, complete in this genome)
1. IMP => N6-(1,2-Dicarboxyethyl)-AMP. GTP + IMP + L-Aspartate <=> GDP + Orthophosphate + N6-(1,2-Dicarboxyethyl)-AMP (R01135, EC 6.3.4.4). Catalysed by adenylosuccinate synthase: CLIBASIA_02500.
2. N6-(1,2-Dicarboxyethyl)-AMP => AMP. N6-(1,2-Dicarboxyethyl)-AMP <=> Fumarate + AMP (R01083, EC 4.3.2.2). Catalysed by adenylosuccinate lyase: purB (CLIBASIA_04375).
3. AMP <=> ADP. ATP + AMP <=> 2 ADP (R00127, EC 2.7.4.3). Catalysed by adenylate kinase: adk (CLIBASIA_00625).
4. ADP <=> ATP. ATP + NDP <=> ADP + Nucleoside triphosphate (R00331, EC 2.7.4.6). Catalysed by nucleoside-diphosphate kinase: ndk.

## Further reactions
IMP => Inosine. IMP + H2O <=> Inosine + Orthophosphate (R01126, EC 3.1.3.5). Catalysed by 5'/3'-nucleotidase: surE (CLIBASIA_02840).
AMP => Adenosine. AMP + H2O <=> Adenosine + Orthophosphate (R00183, EC 3.1.3.5). Catalysed by 5'/3'-nucleotidase: surE.
GMP => Guanosine. GMP + H2O <=> Guanosine + Orthophosphate (R01227, EC 3.1.3.5). Catalysed by 5'/3'-nucleotidase: surE.
dGTP => Deoxyguanosine. dGTP + H2O <=> Deoxyguanosine + Triphosphate (R01856, EC 3.1.5.1). Catalysed by dGTPase: CLIBASIA_00855.
dGMP => Deoxyguanosine. dGMP + H2O <=> Deoxyguanosine + Orthophosphate (R01968, EC 3.1.3.5). Catalysed by 5'/3'-nucleotidase: surE.
dGMP <=> dGDP. ATP + dGMP <=> ADP + dGDP (R02090, EC 2.7.4.8). Catalysed by guanylate kinase: gmk.
UMP => Uridine. UMP + H2O <=> Uridine + Orthophosphate (R00963, EC 3.1.3.5). Catalysed by 5'/3'-nucleotidase: surE.
CMP => Cytidine. CMP + H2O <=> Cytidine + Orthophosphate (R00511, EC 3.1.3.5). Catalysed by 5'/3'-nucleotidase: surE.
CMP <=> CDP. ATP + CMP <=> ADP + CDP (R00512, EC 2.7.4.25). Catalysed by CMP/dCMP kinase: cmk (CLIBASIA_01710).
dUMP => dUDP. ATP + dUMP <=> ADP + dUDP (R02098, EC 2.7.4.9). Catalysed by dTMP kinase: tmk.
dUMP => Deoxyuridine. dUMP + H2O <=> Deoxyuridine + Orthophosphate (R02102, EC 3.1.3.5). Catalysed by 5'/3'-nucleotidase: surE.
dCMP => Deoxycytidine. dCMP + H2O <=> Deoxycytidine + Orthophosphate (R01664, EC 3.1.3.5). Catalysed by 5'/3'-nucleotidase: surE.
dCMP <=> dCDP. ATP + dCMP <=> ADP + dCDP (R01665, EC 2.7.4.25). Catalysed by CMP/dCMP kinase: cmk.
dCTP => dUTP. dCTP + H2O <=> dUTP + Ammonia (R02325, EC 3.5.4.13). Catalysed by dCTP deaminase: CLIBASIA_01825.
dTMP => Thymidine. dTMP + H2O <=> Thymidine + Orthophosphate (R01569, EC 3.1.3.5). Catalysed by 5'/3'-nucleotidase: surE.
dTTP => dTMP. dTTP + H2O <=> dTMP + Diphosphate (R11323, EC 3.6.1.-). Catalysed by nucleoside triphosphate pyrophosphatase: CLIBASIA_03520.
Xanthosine 5'-phosphate => Xanthosine. Xanthosine 5'-phosphate + H2O <=> Xanthosine + Orthophosphate (R02719, EC 3.1.3.5). Catalysed by 5'/3'-nucleotidase: surE.
UTP => UMP. UTP + H2O <=> UMP + Diphosphate (R00662, EC 3.6.1.-). Catalysed by nucleoside triphosphate pyrophosphatase: CLIBASIA_03520.
CTP => CMP. CTP + H2O <=> CMP + Diphosphate (R00515, EC 3.6.1.-). Catalysed by nucleoside triphosphate pyrophosphatase: CLIBASIA_03520.
XTP => Xanthosine 5'-phosphate. XTP + H2O <=> Xanthosine 5'-phosphate + Diphosphate (R02720, EC 3.6.1.66). Catalysed by XTP/dITP diphosphohydrolase: CLIBASIA_02580.
dIDP <=> dITP. ATP + dIDP <=> ADP + dITP (R03530, EC 2.7.4.6). Catalysed by nucleoside-diphosphate kinase: ndk.
dITP => 2'-Deoxyinosine 5'-phosphate. dITP + H2O <=> 2'-Deoxyinosine 5'-phosphate + Diphosphate (R03531, EC 3.6.1.66). Catalysed by XTP/dITP diphosphohydrolase: CLIBASIA_02580.
2'-Deoxyinosine 5'-phosphate => Deoxyinosine. 2'-Deoxyinosine 5'-phosphate + H2O <=> Deoxyinosine + Orthophosphate (R12958, EC 3.1.3.5). Catalysed by 5'/3'-nucleotidase: surE.
IDP <=> ITP. ATP + IDP <=> ADP + ITP (R00722, EC 2.7.4.6). Catalysed by nucleoside-diphosphate kinase: ndk.
dAMP <=> dADP. ATP + dAMP <=> ADP + dADP (R01547, EC 2.7.4.3). Catalysed by adenylate kinase: adk.
dAMP => Deoxyadenosine. dAMP + H2O <=> Deoxyadenosine + Orthophosphate (R02088, EC 3.1.3.5). Catalysed by 5'/3'-nucleotidase: surE.

## Modules complete in this genome
Adenine ribonucleotide biosynthesis, IMP => ADP,ATP (M00049)
Guanine ribonucleotide biosynthesis, IMP => GDP,GTP (M00050)
Pyrimidine ribonucleotide biosynthesis, UMP => UDP/UTP,CDP/CTP (M00052)
Deoxyribonucleotide biosynthesis, ADP/GDP/CDP/UDP => dATP/dGTP/dCTP/dUTP (M00053)
Pyrimidine deoxyribonucleotide biosynthesis, UDP => dTTP (M00938)
